Phenylalanine, tyrosine and tryptophan biosynthesis in Methylococcus capsulatus str. Bath
Subsystem of Methylococcus capsulatus str. Bath (ModelSEED/ProjectNotebooks), a genome-scale metabolic model of Methylococcus capsulatus str. Bath. It holds 19 reactions and 17 genes.
The model file names no subsystems; reactions are grouped by the subsystem or pathway that their identifiers have in BiGG, VMH, KEGG or MetaCyc, so a group may be only a fragment of its pathway.

1. L-Aspartate:2-oxoglutarate aminotransferase (rxn01270), EC 2.6.1.57, 2.6.1.78
   Pretyrosine + Oxaloacetate <=> Prephenate + L-Aspartate  (cytosol)
   Genes: peg_783

2. Prephenate hydro-lyase (decarboxylating) (rxn01000), EC 4.2.1.51, 4.2.1.91
   Prephenate + H+ => Phenylpyruvate + H2O + CO2  (cytosol)
   Genes: peg_784

3. Prephenate:NAD+ oxidoreductase(decarboxylating) (rxn01268), EC 1.3.1.12
   NAD + Prephenate => NADH + p-hydroxyphenylpyruvate + CO2  (cytosol)
   Genes: peg_782

4. Prephenate:NADP+ oxidoreductase(decarboxylating) (rxn01269), EC 1.3.1.13
   Prephenate + NADP => NADPH + p-hydroxyphenylpyruvate + CO2  (cytosol)
   Genes: peg_782

5. Shikimate:NADP+ 5-oxidoreductase (rxn01740), EC 1.1.1.25, 1.1.1.282
   NADP + Shikimate <=> NADPH + H+ + 3-Dehydroshikimate  (cytosol)
   Genes: peg_2714

6. ATP:shikimate 3-phosphotransferase (rxn01739), EC 2.7.1.71
   ATP + Shikimate <=> ADP + 3-phosphoshikimate  (cytosol)
   Genes: peg_700

7. Phosphoenolpyruvate:3-phosphoshikimate (rxn02476), EC 2.5.1.19
   Phosphoenolpyruvate + 3-phosphoshikimate <=> H+ + 5-O--1-Carboxyvinyl-3-phosphoshikimate + Phosphate  (cytosol)
   Genes: peg_781

8. 5-O-(1-Carboxyvinyl)-3-phosphoshikimate phosphate-lyase (rxn01255), EC 4.2.3.5
   5-O--1-Carboxyvinyl-3-phosphoshikimate => H+ + Chorismate + Phosphate  (cytosol)
   Genes: peg_1371

9. Chorismate pyruvate-lyase (amino-accepting) (rxn00726), EC 4.1.3.27
   Chorismate + NH3 => H+ + H2O + Pyruvate + Anthranilate  (cytosol)
   Genes: peg_2515 and peg_2516

10. N-(5-Phospho-D-ribosyl)anthranilate:pyrophosphate (rxn00791), EC 2.4.2.18
   PRPP + Anthranilate => N-5-phosphoribosyl-anthranilate + PPi  (cytosol)
   Genes: peg_2517

11. N-(5-Phospho-beta-D-ribosyl)anthranilate ketol-isomerase (rxn02508), EC 5.3.1.24
   N-5-phosphoribosyl-anthranilate <=> 1-(2-carboxyphenylamino)-1-deoxyribulose 5-phosphate  (cytosol)
   Genes: peg_2433

12. 1-(2-Carboxyphenylamino)-1-deoxy-D-ribulose-5-phosphate (rxn02507), EC 4.1.1.48
   H+ + 1-(2-carboxyphenylamino)-1-deoxyribulose 5-phosphate => Indoleglycerol phosphate + H2O + CO2  (cytosol)
   Genes: peg_2518

13. (1S,2R)-1-C-(indol-3-yl)glycerol 3-phosphate (rxn01682), EC 4.1.2.8, 4.2.1.20
   Indoleglycerol phosphate <=> indol + Glyceraldehyde3-phosphate  (cytosol)
   Genes: peg_2432 and peg_2431

14. L-Serine hydro-lyase (adding indoleglycerol-phosphate) (rxn00474), EC 4.2.1.122, 4.2.1.20
   L-Serine + indol <=> H2O + L-Tryptophan  (cytosol)
   Genes: peg_2432 and peg_2431

15. Chorismate pyruvate-lyase (amino-accepting) (rxn00727), EC 4.1.3.27
   L-Glutamine + Chorismate => L-Glutamate + H+ + Pyruvate + Anthranilate  (cytosol)
   Genes: peg_2515 and peg_2516

16. Chorismate pyruvatemutase (rxn01256), EC 5.4.99.5
   Chorismate => Prephenate  (cytosol)
   Genes: peg_784

17. Phosphoenolpyruvate:D-erythrose-4-phosphate (rxn01332), EC 2.5.1.54, 4.1.2.15
   D-Erythrose4-phosphate + Phosphoenolpyruvate + H2O => DAHP + H+ + Phosphate  (cytosol)
   Genes: peg_784 or peg_120

18. 2-Dehydro-3-deoxy-D-arabino-heptonate 7-phosphate phosphate-lyase (rxn02212), EC 4.2.3.4
   DAHP => H+ + Phosphate + 5-Dehydroquinate  (cytosol)
   Genes: peg_701

19. 3-Dehydroquinate hydro-lyase (rxn02213), EC 4.2.1.10
   5-Dehydroquinate => H2O + 3-Dehydroshikimate  (cytosol)
   Genes: peg_88

Genes: peg_2515, peg_2516, peg_2517, peg_2518, peg_2433, peg_784, peg_782, peg_1371, peg_2432, peg_2431, peg_783, peg_2714, peg_700, peg_88, peg_701, peg_781, peg_120